Anaplerotic Reactions in an organism or community that the file does not name
Subsystem of iLF517_blood.smbl (St659/SodalisFBAEvolution), a genome-scale metabolic model of an organism or community that the file does not name. It holds 4 reactions.
The model file names no subsystems; reactions are grouped by the subsystem or pathway that their identifiers have in BiGG, VMH, KEGG or MetaCyc, so a group may be only a fragment of its pathway.

reaction | equation | compartment | EC | gene rule | PMID
Malic enzyme (NAD) | L-Malate + NAD+ => CO2 + NADH + Pyruvate | cytosol | 1.1.1.38, 1.1.1.39 | - | -
Inorganic diphosphatase | H2O + Diphosphate => H+ + 2 Phosphate | cytosol | 3.6.1.1 | - | -
Inorganic triphosphatase | H2O + Inorganic triphosphate => H+ + Phosphate + Diphosphate | cytosol | 3.6.1.25 | - | -
Phosphoenolpyruvate carboxykinase | ATP C10H12N5O13P3 + Oxaloacetate => ADP C10H12N5O10P2 + CO2 + Phosphoenolpyruvate | cytosol | 4.1.1.49 | - | -